pyrimidine deoxyribonucleotides dephosphorylation in Serinicoccus marinus
Subsystem of Serinicoccus-marinus (paromita98/RECONSTRUCTION-OF-GENOME-SCALE-METABOLIC-MODEL), a genome-scale metabolic model of Serinicoccus marinus. It holds 15 reactions.

1. NAD+ phosphohydrolase, EC 3.6.1.22
   H2O + NAD → 2 H+ + AMP + Nicotinamide ribonucleotide  (cytosol)
   KEGG R00103; MetaNetX MNXR101861

2. FAD nucleotidohydrolase, EC 3.6.1.9, 3.6.1.19
   H2O + FAD → 2 H+ + AMP + FMN  (cytosol)
   KEGG R00160; MetaNetX MNXR99209

3. UDP-glucose glucophosphohydrolase, EC 3.6.1.9, 3.6.1.19
   H2O + UDP-glucose → 2 H+ + UMP + Glucose-1-phosphate  (cytosol)
   MetaNetX MNXR105070

4. GTP diphosphohydrolase (diphosphate-forming), EC 3.6.1.9, 3.6.1.19
   H2O + GTP → PPi + 2 H+ + GMP  (cytosol)
   KEGG R00426; MetaNetX MNXR102052

5. 3'-phosphoadenylyl-sulfate sulfohydrolase, EC 3.6.1.9, 3.6.1.19
   H2O + 3-phosphoadenylylsulfate → 2 H+ + Adenosine 3-5-bisphosphate + Sulfate  (cytosol)
   KEGG R00507; MetaNetX MNXR102378

6. Uridine triphosphate pyrophosphohydrolase, EC 3.6.1.9, 3.6.1.19
   H2O + UTP → PPi + 2 H+ + UMP  (cytosol)
   KEGG R00662; MetaNetX MNXR102055

7. Inosine 5'-triphosphate pyrophosphohydrolase, EC 3.6.1.9, 3.6.1.19
   H2O + ITP → PPi + 2 H+ + IMP  (cytosol)
   KEGG R00720; MetaNetX MNXR102056

8. 2'-Deoxyguanosine 5'-triphosphate diphosphohydrolase, EC 3.6.1.9, 3.6.1.19
   H2O + dGTP → PPi + 2 H+ + dGMP  (cytosol)
   KEGG R01855; MetaNetX MNXR102049

9. dUTP nucleotidohydrolase, EC 3.6.1.9, 3.6.1.19
   H2O + dUTP → PPi + 2 H+ + dUMP  (cytosol)
   KEGG R02100; MetaNetX MNXR97822

10. XTP pyrophosphohydrolase, EC 3.6.1.9, 3.6.1.19
   H2O + XTP → PPi + 2 H+ + XMP  (cytosol)
   KEGG R02720; MetaNetX MNXR102051

11. Deamino-NAD+ nucleotidohydrolase, EC 3.6.1.22
   H2O + Deamido-NAD → 2 H+ + AMP + Nicotinate ribonucleotide  (cytosol)
   KEGG R03004; MetaNetX MNXR97624

12. Dephospho-CoA nucleotidohydrolase, EC 3.6.1.9, 3.6.1.19
   H2O + Dephospho-CoA → 2 H+ + AMP + Phosphopantetheine  (cytosol)
   KEGG R03036; MetaNetX MNXR97763

13. 2'-Deoxyinosine-5'-triphosphate pyrophosphohydrolase, EC 3.6.1.9, 3.6.1.19
   H2O + dITP → PPi + 2 H+ + dIMP  (cytosol)
   KEGG R03531; MetaNetX MNXR102050

14. Dinucleotide nucleotidohydrolase, EC 3.6.1.9, 3.6.1.19
   H2O + Dinucleotide → 2 Mononucleotide  (cytosol)
   KEGG R00056; MetaNetX MNXR106363

15. inosine triphosphate pyrophosphatase, EC 3.6.1.9, 3.6.1.19
   H2O + 6-Thioinosine-5'-triphosphate → PPi + H+ + 6-Thioinosine 5'-monophosphate  (cytosol)
   KEGG R08243; MetaNetX MNXR111800